One subsystem of KBase model GCF_000022525.1, a genome-scale metabolic model of Neorickettsia risticii str. Illinois: 6 reactions and 3 genes.
The model file names no subsystems; reactions are grouped by the subsystem or pathway that their identifiers have in BiGG, VMH, KEGG or MetaCyc, so a group may be only a fragment of its pathway.

- NADP + 5-10-Methylenetetrahydrofolate <-> NADPH + 5-10-Methenyltetrahydrofolate in the cytosol. 5,10-methylenetetrahydrofolate:NADP+ oxidoreductase (EC 1.5.1.5), encoded by NRI_RS03420.
- H2O + 5-10-Methenyltetrahydrofolate <-> H+ + 10-Formyltetrahydrofolate in the cytosol. 5,10-Methenyltetrahydrofolate 5-hydrolase(decyclizing) (EC 3.5.4.9), encoded by NRI_RS03420.
- ATP + 5-Formyltetrahydrofolate -> ADP + Phosphate + 5-10-Methenyltetrahydrofolate in the cytosol. 5-Formyltetrahydrofolate cyclo-ligase (ADP-forming) (EC 6.3.3.2), encoded by NRI_RS00565.
- NADP + Tetrahydrofolate <-> NADPH + H+ + Dihydrofolate in the cytosol. 5,6,7,8-Tetrahydrofolate:NADP+ oxidoreductase (EC 1.5.1.3), encoded by NRI_RS04020.
- NADP + Dihydrofolate <-> NADPH + H+ + Folate in the cytosol. Dihydrofolate:NADP+ oxidoreductase (EC 1.5.1.3), encoded by NRI_RS04020.
- NADH + H+ + 5-10-Methylenetetrahydrofolate -> NAD + 5-Methyltetrahydrofolate in the cytosol. 5-methyltetrahydrofolate:NAD+ oxidoreductase (EC 1.5.1.20), no gene assigned.

Subsystem: One carbon pool by folate